One subsystem of SGB_006 (petemeng/metagenomics-best-practices), a genome-scale metabolic model of an organism or community that the file does not name: 5 reactions and 4 genes.

1. 5-phosphoribosylamine:diphosphate phospho-alpha-D-ribosyltransferase (glutamate-amidating), EC 2.4.2.14
   H2O + PRPP + L-Glutamine -> PPi + H+ + L-Glutamate + 5-Phosphoribosylamine  (cytosol)
   Genes: SGB_006__k141_57935_3

2. 5-Phospho-D-ribosylamine:glycine ligase (ADP-forming), EC 6.3.4.13
   ATP + Glycine + 5-Phosphoribosylamine -> Phosphate + H+ + ADP + GAR  (cytosol)
   Genes: SGB_006__k141_20815_4

3. 10-Formyltetrahydrofolate:5'-phosphoribosylglycinamide formyltransferase, EC 2.1.2.2
   10-Formyltetrahydrofolate + GAR <-> H+ + Tetrahydrofolate + N-Formyl-GAR  (cytosol)
   Genes: SGB_006__k141_48179_5

4. 5'-Phosphoribosylformylglycinamide:L-glutamine amido-ligase (ADP-forming), EC 6.3.5.3
   H2O + ATP + L-Glutamine + N-Formyl-GAR -> Phosphate + H+ + ADP + L-Glutamate + 5'-Phosphoribosylformylglycinamidine  (cytosol)

5. 2-(Formamido)-N1-(5-phosphoribosyl)acetamidine cyclo-ligase (ADP-forming), EC 6.3.3.1
   ATP + 5'-Phosphoribosylformylglycinamidine -> Phosphate + H+ + ADP + AIR  (cytosol)
   Genes: SGB_006__k141_48179_6

Subsystem: 5-aminoimidazole ribonucleotide biosynthesis I